Cardiolipin Biosynthesis CL(18:1(9Z)/18:3(9Z,12Z,15Z)/20:0/20:5(5Z,8Z,11Z,14Z,17Z)) (SMP0084960, PW085978)

Organism: Caenorhabditis elegans
Category: Metabolite Pathway / Metabolic

Summary:
Cardiolipin (CL) is an important component of the inner mitochondrial membrane where it constitutes about 20% of the total lipid composition. It is essential for the optimal function of numerous enzymes that are involved in mitochondrial energy metabolism (Wikipedia). Cardiolipin biosynthesis occurs mainly in the mitochondria, but there also exists an alternative synthesis route for CDP-diacylglycerol that takes place in the endoplasmic reticulum. This second route may supplement this pathway. All membrane-localized enzymes are coloured dark green in the image. First, dihydroxyacetone phosphate (or glycerone phosphate) from glycolysis is used by the cytosolic enzyme glycerol-3-phosphate dehydrogenase [NAD(+)] to synthesize sn-glycerol 3-phosphate. Second, the mitochondrial outer membrane enzyme glycerol-3-phosphate acyltransferase esterifies an acyl-group to the sn-1 position of sn-glycerol 3-phosphate to form 1-acyl-sn-glycerol 3-phosphate (lysophosphatidic acid or LPA). Third, the enzyme 1-acyl-sn-glycerol-3-phosphate acyltransferase converts LPA into phosphatidic acid (PA or 1,2-diacyl-sn-glycerol 3-phosphate) by esterifying an acyl-group to the sn-2 position of the glycerol backbone. PA is then transferred to the inner mitochondrial membrane to continue cardiolipin synthesis. Fourth, magnesium-dependent phosphatidate cytidylyltransferase catalyzes the conversion of PA into CDP-diacylglycerol. Fifth, CDP-diacylglycerol--glycerol-3-phosphate 3-phosphatidyltransferase synthesizes phosphatidylglycerophosphate (PGP). Sixth, phosphatidylglycerophosphatase and protein-tyrosine phosphatase dephosphorylates PGP to form phosphatidylglycerol (PG). Last, cardiolipin synthase catalyzes the synthesis of cardiolipin by transferring a phosphatidyl group from a second CDP-diacylglycerol to PG.

Reactions and transport:
1. NADH + Dihydroxyacetone phosphate + Hydrogen Ion => NAD + Glycerol 3-phosphate; catalysed by Glycerol-3-phosphate dehydrogenase [NAD(+)], cytoplasmic (gpdh-2)
2. Oleoyl-CoA + Glycerol 3-phosphate => Coenzyme A + LPA(18:1(9Z)/0:0); catalysed by Probable glycerol-3-phosphate acyltransferase, mitochondrial (acl-6)
3. LPA(18:1(9Z)/0:0) + alpha-Linolenoyl-CoA => Coenzyme A + PA(18:1(9Z)/18:3(9Z,12Z,15Z)); catalysed by Putative 1-acyl-sn-glycerol-3-phosphate acyltransferase acl-1 (acl-1)
4. Transport: PA(18:1(9Z)/18:3(9Z,12Z,15Z)) [Mitochondrial Outer Membrane] => PA(18:1(9Z)/18:3(9Z,12Z,15Z)) [Mitochondrial Inner Membrane]
5. Cytidine triphosphate + PA(18:1(9Z)/18:3(9Z,12Z,15Z)) => CDP-DG(18:1(9Z)/18:3(9Z,12Z,15Z)) + Pyrophosphate; catalysed by Phosphatidate cytidylyltransferase (cdgs-1); EC 2.7.7.41
6. CDP-DG(18:1(9Z)/18:3(9Z,12Z,15Z)) + Glycerol 3-phosphate => Cytidine monophosphate + PGP(18:1(9Z)/18:3(9Z,12Z,15Z)); catalysed by CDP-diacylglycerol--glycerol-3-phosphate 3-phosphatidyltransferase (pgs-1); EC 2.7.8.5
7. Water + PGP(18:1(9Z)/18:3(9Z,12Z,15Z)) => PG(18:1(9Z)/18:3(9Z,12Z,15Z)) + Phosphate; catalysed by Uncharacterized protein (F13D11.3)
8. PG(18:1(9Z)/18:3(9Z,12Z,15Z)) + CDP-DG(20:0/20:5(5Z,8Z,11Z,14Z,17Z)) => CL(18:1(9Z)/18:3(9Z,12Z,15Z)/20:0/20:5(5Z,8Z,11Z,14Z,17Z)) + Cytidine monophosphate; catalysed by Probable cardiolipin synthase (CMP-forming) (crls-1)

Linked pathways:
Glycolysis via Dihydroxyacetone phosphate

Proteins:
Probable glycerol-3-phosphate dehydrogenase 2 (gpdh-2, P34517); Probable cardiolipin synthase (CMP-forming) (crls-1, O01916); Uncharacterized protein (F13D11.3, Q19388); CDP-diacylglycerol--glycerol-3-phosphate 3-phosphatidyltransferase (pgs-1, Q9BL79); Phosphatidate cytidylyltransferase (cdgs-1, P53439); Putative 1-acyl-sn-glycerol-3-phosphate acyltransferase acl-1 (acl-1, Q93841); Probable glycerol-3-phosphate acyltransferase, mitochondrial (acl-6, Q22949)

Metabolites:
CDP-DG(18:1(9Z)/18:3(9Z,12Z,15Z)); CDP-DG(20:0/20:5(5Z,8Z,11Z,14Z,17Z)); CL(18:1(9Z)/18:3(9Z,12Z,15Z)/20:0/20:5(5Z,8Z,11Z,14Z,17Z)); Coenzyme A; Cytidine monophosphate; Cytidine triphosphate; Dihydroxyacetone phosphate; Glycerol 3-phosphate; Hydrogen Ion; LPA(18:1(9Z)/0:0); NAD; NADH; Oleoyl-CoA; PA(18:1(9Z)/18:3(9Z,12Z,15Z)); PG(18:1(9Z)/18:3(9Z,12Z,15Z)); PGP(18:1(9Z)/18:3(9Z,12Z,15Z)); Phosphate; Pyrophosphate; Water; alpha-Linolenoyl-CoA

References:
PMID 22409430, PMID 28978773, PMID 26121959, PMID 7906398, PMID 9851916, PMID 24449268